Fatty acid metabolism - Pseudoxanthomonas daejeonensis
KEGG pathway pdd01212
Organism: Pseudoxanthomonas daejeonensis (Prokaryotes > Bacteria > other Gammaproteobacteria > Pseudoxanthomonas)
Derived from the reference map by orthology, which does not show that the pathway is active here.
Only part of this genome's gene assignments is listed here.
Class: Pathway map

## Fatty acid biosynthesis, elongation (module M00083, complete in this genome)
1) Acetyl-[acyl-carrier protein] + Malonyl-[acyl-carrier protein] => Acetoacetyl-[acp]. Acetyl-[acyl-carrier protein] + Malonyl-[acyl-carrier protein] <=> Acetoacetyl-[acp] + CO2 + Acyl-carrier protein (R04355, EC 2.3.1.179, 2.3.1.41). Catalysed by 3-oxoacyl-[acyl-carrier-protein] synthase I: MNQ95_07880, fabB (MNQ95_09565); 3-oxoacyl-[acyl-carrier-protein] synthase II: fabF (MNQ95_00935).
2) Acetoacetyl-[acp] => (3R)-3-Hydroxybutanoyl-[acyl-carrier protein]. (3R)-3-Hydroxybutanoyl-[acyl-carrier protein] + NADP+ <=> Acetoacetyl-[acp] + NADPH + H+ (R04533, EC 1.1.1.100). Catalysed by 3-oxoacyl-[acyl-carrier protein] reductase: fabG (MNQ95_00945), fabG (MNQ95_07860), MNQ95_09740.
3) (3R)-3-Hydroxybutanoyl-[acyl-carrier protein] => But-2-enoyl-[acyl-carrier protein]. (3R)-3-Hydroxybutanoyl-[acyl-carrier protein] <=> But-2-enoyl-[acyl-carrier protein] + H2O (R04428, EC 4.2.1.59). Catalysed by 3-hydroxyacyl-[acyl-carrier protein] dehydratase / trans-2-decenoyl-[acyl-carrier protein] isomerase: fabA (MNQ95_09570); 3-hydroxyacyl-[acyl-carrier-protein] dehydratase: fabZ (MNQ95_10825).
4) But-2-enoyl-[acyl-carrier protein] => Butyryl-[acp]. Butyryl-[acp] + NAD+ <=> But-2-enoyl-[acyl-carrier protein] + NADH + H+ (R04429, EC 1.3.1.9). Catalysed by enoyl-[acyl-carrier protein] reductase / trans-2-enoyl-CoA reductase (NAD+): MNQ95_08595.
5) Butyryl-[acp] + Malonyl-[acyl-carrier protein] => 3-Oxohexanoyl-[acp]. Butyryl-[acp] + Malonyl-[acyl-carrier protein] <=> 3-Oxohexanoyl-[acp] + CO2 + Acyl-carrier protein (R04952, EC 2.3.1.179, 2.3.1.41). Catalysed by 3-oxoacyl-[acyl-carrier-protein] synthase I: MNQ95_07880, fabB; 3-oxoacyl-[acyl-carrier-protein] synthase II: fabF.
6) 3-Oxohexanoyl-[acp] => (3R)-3-Hydroxyhexanoyl-[acyl-carrier protein]. (3R)-3-Hydroxyhexanoyl-[acyl-carrier protein] + NADP+ <=> 3-Oxohexanoyl-[acp] + NADPH + H+ (R04953, EC 1.1.1.100). Catalysed by 3-oxoacyl-[acyl-carrier protein] reductase: fabG, MNQ95_09740.
7) (3R)-3-Hydroxyhexanoyl-[acyl-carrier protein] => trans-Hex-2-enoyl-[acp]. (3R)-3-Hydroxyhexanoyl-[acyl-carrier protein] <=> trans-Hex-2-enoyl-[acp] + H2O (R04954, EC 4.2.1.59). Catalysed by 3-hydroxyacyl-[acyl-carrier protein] dehydratase / trans-2-decenoyl-[acyl-carrier protein] isomerase: fabA; 3-hydroxyacyl-[acyl-carrier-protein] dehydratase: fabZ.
8) trans-Hex-2-enoyl-[acp] => Hexanoyl-[acp]. Hexanoyl-[acp] + NAD+ <=> trans-Hex-2-enoyl-[acp] + NADH + H+ (R04955, EC 1.3.1.9). Catalysed by enoyl-[acyl-carrier protein] reductase / trans-2-enoyl-CoA reductase (NAD+): MNQ95_08595.
9) Hexanoyl-[acp] + Malonyl-[acyl-carrier protein] => 3-Oxooctanoyl-[acp]. Hexanoyl-[acp] + Malonyl-[acyl-carrier protein] <=> 3-Oxooctanoyl-[acp] + CO2 + Acyl-carrier protein (R04957, EC 2.3.1.179, 2.3.1.41). Catalysed by 3-oxoacyl-[acyl-carrier-protein] synthase I: MNQ95_07880, fabB; 3-oxoacyl-[acyl-carrier-protein] synthase II: fabF.
10) 3-Oxooctanoyl-[acp] => (3R)-3-Hydroxyoctanoyl-[acyl-carrier protein]. (3R)-3-Hydroxyoctanoyl-[acyl-carrier protein] + NADP+ <=> 3-Oxooctanoyl-[acp] + NADPH + H+ (R04536, EC 1.1.1.100). Catalysed by 3-oxoacyl-[acyl-carrier protein] reductase: fabG, MNQ95_09740.
11) (3R)-3-Hydroxyoctanoyl-[acyl-carrier protein] => trans-Oct-2-enoyl-[acp]. (3R)-3-Hydroxyoctanoyl-[acyl-carrier protein] <=> trans-Oct-2-enoyl-[acp] + H2O (R04537, EC 4.2.1.59). Catalysed by 3-hydroxyacyl-[acyl-carrier protein] dehydratase / trans-2-decenoyl-[acyl-carrier protein] isomerase: fabA; 3-hydroxyacyl-[acyl-carrier-protein] dehydratase: fabZ.
12) trans-Oct-2-enoyl-[acp] => Octanoyl-[acp]. Octanoyl-[acp] + NAD+ <=> trans-Oct-2-enoyl-[acp] + NADH + H+ (R04958, EC 1.3.1.9). Catalysed by enoyl-[acyl-carrier protein] reductase / trans-2-enoyl-CoA reductase (NAD+): MNQ95_08595.
13) Octanoyl-[acp] + Malonyl-[acyl-carrier protein] => 3-Oxodecanoyl-[acp]. Octanoyl-[acp] + Malonyl-[acyl-carrier protein] <=> 3-Oxodecanoyl-[acp] + CO2 + Acyl-carrier protein (R04960, EC 2.3.1.179, 2.3.1.41). Catalysed by 3-oxoacyl-[acyl-carrier-protein] synthase I: MNQ95_07880, fabB; 3-oxoacyl-[acyl-carrier-protein] synthase II: fabF.
14) 3-Oxodecanoyl-[acp] => (3R)-3-Hydroxydecanoyl-[acyl-carrier protein]. (3R)-3-Hydroxydecanoyl-[acyl-carrier protein] + NADP+ <=> 3-Oxodecanoyl-[acp] + NADPH (R04534, EC 1.1.1.100). Catalysed by 3-oxoacyl-[acyl-carrier protein] reductase: fabG, MNQ95_09740.
15) (3R)-3-Hydroxydecanoyl-[acyl-carrier protein] => trans-Dec-2-enoyl-[acp]. (3R)-3-Hydroxydecanoyl-[acyl-carrier protein] <=> trans-Dec-2-enoyl-[acp] + H2O (R04535, EC 4.2.1.59). Catalysed by 3-hydroxyacyl-[acyl-carrier protein] dehydratase / trans-2-decenoyl-[acyl-carrier protein] isomerase: fabA; 3-hydroxyacyl-[acyl-carrier-protein] dehydratase: fabZ.
16) trans-Dec-2-enoyl-[acp] => Decanoyl-[acp]. Decanoyl-[acp] + NAD+ <=> trans-Dec-2-enoyl-[acp] + NADH + H+ (R04961, EC 1.3.1.9). Catalysed by enoyl-[acyl-carrier protein] reductase / trans-2-enoyl-CoA reductase (NAD+): MNQ95_08595.
17) Decanoyl-[acp] + Malonyl-[acyl-carrier protein] => 3-Oxododecanoyl-[acp]. Decanoyl-[acp] + Malonyl-[acyl-carrier protein] <=> 3-Oxododecanoyl-[acp] + CO2 + Acyl-carrier protein (R04963, EC 2.3.1.179, 2.3.1.41). Catalysed by 3-oxoacyl-[acyl-carrier-protein] synthase I: MNQ95_07880, fabB; 3-oxoacyl-[acyl-carrier-protein] synthase II: fabF.
18) 3-Oxododecanoyl-[acp] => (3R)-3-Hydroxydodecanoyl-[acyl-carrier protein]. (3R)-3-Hydroxydodecanoyl-[acyl-carrier protein] + NADP+ <=> 3-Oxododecanoyl-[acp] + NADPH + H+ (R04964, EC 1.1.1.100). Catalysed by 3-oxoacyl-[acyl-carrier protein] reductase: fabG, MNQ95_09740.
19) (3R)-3-Hydroxydodecanoyl-[acyl-carrier protein] => trans-Dodec-2-enoyl-[acp]. (3R)-3-Hydroxydodecanoyl-[acyl-carrier protein] <=> trans-Dodec-2-enoyl-[acp] + H2O (R04965, EC 4.2.1.59). Catalysed by 3-hydroxyacyl-[acyl-carrier protein] dehydratase / trans-2-decenoyl-[acyl-carrier protein] isomerase: fabA; 3-hydroxyacyl-[acyl-carrier-protein] dehydratase: fabZ.
20) trans-Dodec-2-enoyl-[acp] => Dodecanoyl-[acyl-carrier protein]. Dodecanoyl-[acyl-carrier protein] + NAD+ <=> trans-Dodec-2-enoyl-[acp] + NADH + H+ (R04724, EC 1.3.1.9). Catalysed by enoyl-[acyl-carrier protein] reductase / trans-2-enoyl-CoA reductase (NAD+): MNQ95_08595.
21) Dodecanoyl-[acyl-carrier protein] + Malonyl-[acyl-carrier protein] => 3-Oxotetradecanoyl-[acp]. Dodecanoyl-[acyl-carrier protein] + Malonyl-[acyl-carrier protein] <=> 3-Oxotetradecanoyl-[acp] + CO2 + Acyl-carrier protein (R04726, EC 2.3.1.179, 2.3.1.41). Catalysed by 3-oxoacyl-[acyl-carrier-protein] synthase I: MNQ95_07880, fabB; 3-oxoacyl-[acyl-carrier-protein] synthase II: fabF.
22) 3-Oxotetradecanoyl-[acp] => (3R)-3-Hydroxytetradecanoyl-[acyl-carrier protein]. (3R)-3-Hydroxytetradecanoyl-[acyl-carrier protein] + NADP+ <=> 3-Oxotetradecanoyl-[acp] + NADPH + H+ (R04566, EC 1.1.1.100). Catalysed by 3-oxoacyl-[acyl-carrier protein] reductase: fabG, MNQ95_09740.
23) (3R)-3-Hydroxytetradecanoyl-[acyl-carrier protein] => trans-Tetradec-2-enoyl-[acp]. (3R)-3-Hydroxytetradecanoyl-[acyl-carrier protein] <=> trans-Tetradec-2-enoyl-[acp] + H2O (R04568, EC 4.2.1.59). Catalysed by 3-hydroxyacyl-[acyl-carrier protein] dehydratase / trans-2-decenoyl-[acyl-carrier protein] isomerase: fabA; 3-hydroxyacyl-[acyl-carrier-protein] dehydratase: fabZ.
24) trans-Tetradec-2-enoyl-[acp] => Tetradecanoyl-[acp]. Tetradecanoyl-[acp] + NAD+ <=> trans-Tetradec-2-enoyl-[acp] + NADH + H+ (R04966, EC 1.3.1.9). Catalysed by enoyl-[acyl-carrier protein] reductase / trans-2-enoyl-CoA reductase (NAD+): MNQ95_08595.
25) Tetradecanoyl-[acp] + Malonyl-[acyl-carrier protein] => 3-Oxohexadecanoyl-[acp]. Tetradecanoyl-[acp] + Malonyl-[acyl-carrier protein] <=> 3-Oxohexadecanoyl-[acp] + CO2 + Acyl-carrier protein (R04968, EC 2.3.1.179, 2.3.1.41). Catalysed by 3-oxoacyl-[acyl-carrier-protein] synthase I: MNQ95_07880, fabB; 3-oxoacyl-[acyl-carrier-protein] synthase II: fabF.
26) 3-Oxohexadecanoyl-[acp] => (3R)-3-Hydroxypalmitoyl-[acyl-carrier protein]. (3R)-3-Hydroxypalmitoyl-[acyl-carrier protein] + NADP+ <=> 3-Oxohexadecanoyl-[acp] + NADPH + H+ (R04543, EC 1.1.1.100). Catalysed by 3-oxoacyl-[acyl-carrier protein] reductase: fabG, MNQ95_09740.
27) (3R)-3-Hydroxypalmitoyl-[acyl-carrier protein] => trans-Hexadec-2-enoyl-[acp]. (3R)-3-Hydroxypalmitoyl-[acyl-carrier protein] <=> trans-Hexadec-2-enoyl-[acp] + H2O (R04544, EC 4.2.1.59). Catalysed by 3-hydroxyacyl-[acyl-carrier protein] dehydratase / trans-2-decenoyl-[acyl-carrier protein] isomerase: fabA; 3-hydroxyacyl-[acyl-carrier-protein] dehydratase: fabZ.
28) trans-Hexadec-2-enoyl-[acp] => Hexadecanoyl-[acp]. Hexadecanoyl-[acp] + NAD+ <=> trans-Hexadec-2-enoyl-[acp] + NADH + H+ (R04969, EC 1.3.1.9). Catalysed by enoyl-[acyl-carrier protein] reductase / trans-2-enoyl-CoA reductase (NAD+): MNQ95_08595.

## beta-Oxidation (module M00087, complete in this genome)
1) Palmitoyl-CoA => trans-Hexadec-2-enoyl-CoA. Palmitoyl-CoA + FAD <=> trans-Hexadec-2-enoyl-CoA + FADH2 (R01279, EC 1.3.99.-). Catalysed by acyl-CoA dehydrogenase: MNQ95_03335.
2) trans-Hexadec-2-enoyl-CoA <=> (S)-3-Hydroxyhexadecanoyl-CoA. (S)-3-Hydroxyhexadecanoyl-CoA <=> trans-Hexadec-2-enoyl-CoA + H2O (R04738, EC 4.2.1.17). Catalysed by 3-hydroxyacyl-CoA dehydrogenase / enoyl-CoA hydratase / 3-hydroxybutyryl-CoA epimerase: MNQ95_00895.
3) (S)-3-Hydroxyhexadecanoyl-CoA <=> 3-Oxopalmitoyl-CoA. (S)-3-Hydroxyhexadecanoyl-CoA + NAD+ <=> 3-Oxopalmitoyl-CoA + NADH + H+ (R04737, EC 1.1.1.35). Catalysed by 3-hydroxyacyl-CoA dehydrogenase / enoyl-CoA hydratase / 3-hydroxybutyryl-CoA epimerase: MNQ95_00895; 3-hydroxyacyl-CoA dehydrogenase: MNQ95_15060.
4) 3-Oxopalmitoyl-CoA <=> Tetradecanoyl-CoA + Acetyl-CoA. Tetradecanoyl-CoA + Acetyl-CoA <=> CoA + 3-Oxopalmitoyl-CoA (R03991, EC 2.3.1.16). Catalysed by acetyl-CoA acyltransferase: MNQ95_15065.
5) Tetradecanoyl-CoA => trans-Tetradec-2-enoyl-CoA. Tetradecanoyl-CoA + FAD <=> trans-Tetradec-2-enoyl-CoA + FADH2 (R03990, EC 1.3.99.-). Catalysed by acyl-CoA dehydrogenase: MNQ95_03335.
6) trans-Tetradec-2-enoyl-CoA <=> (S)-3-Hydroxytetradecanoyl-CoA. (S)-3-Hydroxytetradecanoyl-CoA <=> trans-Tetradec-2-enoyl-CoA + H2O (R04740, EC 4.2.1.17). Catalysed by 3-hydroxyacyl-CoA dehydrogenase / enoyl-CoA hydratase / 3-hydroxybutyryl-CoA epimerase: MNQ95_00895.
7) (S)-3-Hydroxytetradecanoyl-CoA <=> 3-Oxotetradecanoyl-CoA. (S)-3-Hydroxytetradecanoyl-CoA + NAD+ <=> 3-Oxotetradecanoyl-CoA + NADH (R04739, EC 1.1.1.35). Catalysed by 3-hydroxyacyl-CoA dehydrogenase / enoyl-CoA hydratase / 3-hydroxybutyryl-CoA epimerase: MNQ95_00895; 3-hydroxyacyl-CoA dehydrogenase: MNQ95_15060.
8) 3-Oxotetradecanoyl-CoA <=> Lauroyl-CoA + Acetyl-CoA. Lauroyl-CoA + Acetyl-CoA <=> CoA + 3-Oxotetradecanoyl-CoA (R03858, EC 2.3.1.16). Catalysed by acetyl-CoA acyltransferase: MNQ95_15065.
9) Lauroyl-CoA => 2-trans-Dodecenoyl-CoA. Lauroyl-CoA + FAD <=> 2-trans-Dodecenoyl-CoA + FADH2 (R03857, EC 1.3.99.-). Catalysed by acyl-CoA dehydrogenase: MNQ95_03335.
10) 2-trans-Dodecenoyl-CoA <=> (S)-3-Hydroxydodecanoyl-CoA. (S)-3-Hydroxydodecanoyl-CoA <=> 2-trans-Dodecenoyl-CoA + H2O (R04170, EC 4.2.1.17). Catalysed by 3-hydroxyacyl-CoA dehydrogenase / enoyl-CoA hydratase / 3-hydroxybutyryl-CoA epimerase: MNQ95_00895.
11) (S)-3-Hydroxydodecanoyl-CoA <=> 3-Oxododecanoyl-CoA. (S)-3-Hydroxydodecanoyl-CoA + NAD+ <=> 3-Oxododecanoyl-CoA + NADH + H+ (R04741, EC 1.1.1.35). Catalysed by 3-hydroxyacyl-CoA dehydrogenase / enoyl-CoA hydratase / 3-hydroxybutyryl-CoA epimerase: MNQ95_00895; 3-hydroxyacyl-CoA dehydrogenase: MNQ95_15060.
12) 3-Oxododecanoyl-CoA <=> Decanoyl-CoA + Acetyl-CoA. Decanoyl-CoA + Acetyl-CoA <=> CoA + 3-Oxododecanoyl-CoA (R04742, EC 2.3.1.16). Catalysed by acetyl-CoA acyltransferase: MNQ95_15065.
13) Decanoyl-CoA => trans-Dec-2-enoyl-CoA. Decanoyl-CoA + FAD <=> trans-Dec-2-enoyl-CoA + FADH2 (R04754, EC 1.3.99.-). Catalysed by acyl-CoA dehydrogenase: MNQ95_03335.
14) trans-Dec-2-enoyl-CoA <=> (S)-Hydroxydecanoyl-CoA. (S)-Hydroxydecanoyl-CoA <=> trans-Dec-2-enoyl-CoA + H2O (R04744, EC 4.2.1.17). Catalysed by 3-hydroxyacyl-CoA dehydrogenase / enoyl-CoA hydratase / 3-hydroxybutyryl-CoA epimerase: MNQ95_00895.
15) (S)-Hydroxydecanoyl-CoA <=> 3-Oxodecanoyl-CoA. (S)-Hydroxydecanoyl-CoA + NAD+ <=> 3-Oxodecanoyl-CoA + NADH + H+ (R04743, EC 1.1.1.35). Catalysed by 3-hydroxyacyl-CoA dehydrogenase: MNQ95_15060.
16) 3-Oxodecanoyl-CoA <=> Octanoyl-CoA + Acetyl-CoA. Octanoyl-CoA + Acetyl-CoA <=> CoA + 3-Oxodecanoyl-CoA (R03778, EC 2.3.1.16). Catalysed by acetyl-CoA acyltransferase: MNQ95_15065.
17) Octanoyl-CoA => trans-Oct-2-enoyl-CoA. Octanoyl-CoA + FAD <=> trans-Oct-2-enoyl-CoA + FADH2 (R03777, EC 1.3.99.-). Catalysed by acyl-CoA dehydrogenase: MNQ95_03335.
18) trans-Oct-2-enoyl-CoA <=> (S)-3-Hydroxyoctanoyl-CoA. (S)-3-Hydroxyoctanoyl-CoA <=> trans-Oct-2-enoyl-CoA + H2O (R04746, EC 4.2.1.17). Catalysed by 3-hydroxyacyl-CoA dehydrogenase / enoyl-CoA hydratase / 3-hydroxybutyryl-CoA epimerase: MNQ95_00895.
19) (S)-3-Hydroxyoctanoyl-CoA <=> 3-Oxooctanoyl-CoA. (S)-3-Hydroxyoctanoyl-CoA + NAD+ <=> 3-Oxooctanoyl-CoA + NADH + H+ (R04745, EC 1.1.1.35). Catalysed by 3-hydroxyacyl-CoA dehydrogenase / enoyl-CoA hydratase / 3-hydroxybutyryl-CoA epimerase: MNQ95_00895; 3-hydroxyacyl-CoA dehydrogenase: MNQ95_15060.
20) 3-Oxooctanoyl-CoA <=> Hexanoyl-CoA + Acetyl-CoA. Hexanoyl-CoA + Acetyl-CoA <=> CoA + 3-Oxooctanoyl-CoA (R04747, EC 2.3.1.16). Catalysed by acetyl-CoA acyltransferase: MNQ95_15065.
21) Hexanoyl-CoA => trans-Hex-2-enoyl-CoA. Hexanoyl-CoA + FAD <=> trans-Hex-2-enoyl-CoA + FADH2 (R04751, EC 1.3.99.-). Catalysed by acyl-CoA dehydrogenase: MNQ95_03335.
22) trans-Hex-2-enoyl-CoA <=> (S)-Hydroxyhexanoyl-CoA. (S)-Hydroxyhexanoyl-CoA <=> trans-Hex-2-enoyl-CoA + H2O (R04749, EC 4.2.1.17). Catalysed by 3-hydroxyacyl-CoA dehydrogenase / enoyl-CoA hydratase / 3-hydroxybutyryl-CoA epimerase: MNQ95_00895.
23) (S)-Hydroxyhexanoyl-CoA <=> 3-Oxohexanoyl-CoA. (S)-Hydroxyhexanoyl-CoA + NAD+ <=> 3-Oxohexanoyl-CoA + NADH + H+ (R04748, EC 1.1.1.35). Catalysed by 3-hydroxyacyl-CoA dehydrogenase / enoyl-CoA hydratase / 3-hydroxybutyryl-CoA epimerase: MNQ95_00895; 3-hydroxyacyl-CoA dehydrogenase: MNQ95_15060.
24) 3-Oxohexanoyl-CoA <=> Butanoyl-CoA + Acetyl-CoA. Acetyl-CoA + Butanoyl-CoA <=> CoA + 3-Oxohexanoyl-CoA (R01177, EC 2.3.1.16, 2.3.1.9). Catalysed by acetyl-CoA C-acetyltransferase: MNQ95_06045, MNQ95_13835; acetyl-CoA acyltransferase: MNQ95_15065.
25) Butanoyl-CoA <=> Crotonoyl-CoA. Butanoyl-CoA + FAD <=> FADH2 + Crotonoyl-CoA (R01175, EC 1.3.99.-). Catalysed by acyl-CoA dehydrogenase: MNQ95_03335.
26) Crotonoyl-CoA <=> (S)-3-Hydroxybutanoyl-CoA. (S)-3-Hydroxybutanoyl-CoA <=> Crotonoyl-CoA + H2O (R03026, EC 4.2.1.17). Catalysed by 3-hydroxyacyl-CoA dehydrogenase / enoyl-CoA hydratase / 3-hydroxybutyryl-CoA epimerase: MNQ95_00895.
27) (S)-3-Hydroxybutanoyl-CoA <=> Acetoacetyl-CoA. (S)-3-Hydroxybutanoyl-CoA + NAD+ <=> Acetoacetyl-CoA + NADH + H+ (R01975, EC 1.1.1.35). Catalysed by 3-hydroxyacyl-CoA dehydrogenase / enoyl-CoA hydratase / 3-hydroxybutyryl-CoA epimerase: MNQ95_00895; 3-hydroxyacyl-CoA dehydrogenase: MNQ95_15060.
28) Acetoacetyl-CoA <=> Acetyl-CoA. 2 Acetyl-CoA <=> CoA + Acetoacetyl-CoA (R00238, EC 2.3.1.16, 2.3.1.9). Catalysed by acetyl-CoA C-acetyltransferase: MNQ95_06045, MNQ95_13835; acetyl-CoA acyltransferase: MNQ95_15065.

## Fatty acid biosynthesis, initiation (module M00082, complete in this genome)
1) Acetyl-CoA => Malonyl-CoA. ATP + Acetyl-CoA + HCO3- <=> ADP + Orthophosphate + Malonyl-CoA (R00742, EC 6.4.1.2). Catalysed by acetyl-CoA carboxylase, biotin carboxylase subunit: accC (MNQ95_04090); acetyl-CoA carboxylase carboxyl transferase subunit alpha: MNQ95_02025; acetyl-CoA carboxylase carboxyl transferase subunit beta: accD (MNQ95_12680); acetyl-CoA carboxylase biotin carboxyl carrier protein: accB (MNQ95_04085).
2) Malonyl-CoA => Malonyl-[acyl-carrier protein]. Malonyl-CoA + Acyl-carrier protein <=> CoA + Malonyl-[acyl-carrier protein] (R01626, EC 2.3.1.39). Catalysed by [acyl-carrier-protein] S-malonyltransferase: fabD (MNQ95_00950).
3) From the substrate of step 1: Acetyl-CoA => Acetyl-[acyl-carrier protein]. Reaction R01624.
4) Acetyl-[acyl-carrier protein] + Malonyl-[acyl-carrier protein] => Acetoacetyl-[acp]. Reaction R04355 (MNQ95_07880, fabB, fabF), as in step 1 of module M00083.
Alternative to steps 3-4: Acetyl-CoA + Malonyl-[acyl-carrier protein] => Acetoacetyl-[acp]. Acetyl-CoA + Malonyl-[acyl-carrier protein] <=> Acetoacetyl-[acp] + CoA + CO2 (R10707, EC 2.3.1.180). Catalysed by 3-oxoacyl-[acyl-carrier-protein] synthase III: MNQ95_00955.

## Further reactions
Hexadecanoic acid => Palmitoyl-CoA. ATP + Hexadecanoic acid + CoA <=> AMP + Palmitoyl-CoA + Diphosphate (R01280, EC 6.2.1.3). Catalysed by long-chain-fatty-acid---CoA ligase: MNQ95_13465.
Hexadecanoyl-[acp] => 3-Oxostearoyl-[acp]. Hexadecanoyl-[acp] + Malonyl-[acyl-carrier protein] <=> 3-Oxostearoyl-[acp] + Acyl-carrier protein + CO2 (R07762, EC 2.3.1.179, 2.3.1.41). Catalysed by 3-oxoacyl-[acyl-carrier-protein] synthase I: MNQ95_07880, fabB; 3-oxoacyl-[acyl-carrier-protein] synthase II: fabF.
3-Oxostearoyl-[acp] => (3R)-3-Hydroxyoctadecanoyl-[acyl-carrier protein]. 3-Oxostearoyl-[acp] + NADPH + H+ <=> (3R)-3-Hydroxyoctadecanoyl-[acyl-carrier protein] + NADP+ (R07763, EC 1.1.1.100). Catalysed by 3-oxoacyl-[acyl-carrier protein] reductase: fabG, MNQ95_09740.
(3R)-3-Hydroxyoctadecanoyl-[acyl-carrier protein] => (2E)-Octadecenoyl-[acp]. (3R)-3-Hydroxyoctadecanoyl-[acyl-carrier protein] <=> (2E)-Octadecenoyl-[acp] + H2O (R07764, EC 2.3.1.-, 4.2.1.-). Catalysed by 3-hydroxyacyl-[acyl-carrier-protein] dehydratase: fabZ.
Links Stearoyl-CoA and Oleoyl-CoA. Stearoyl-CoA + 2 Ferrocytochrome b5 + Oxygen + 2 H+ <=> Oleoyl-CoA + 2 Ferricytochrome b5 + 2 H2O (R02222, EC 1.14.19.1). Catalysed by stearoyl-CoA desaturase (Delta-9 desaturase): MNQ95_05770, MNQ95_07400.

## Modules complete in this genome
beta-Oxidation, acyl-CoA synthesis (M00086)
Fatty acid biosynthesis, initiation (M00082)
Fatty acid biosynthesis, elongation (M00083)
beta-Oxidation (M00087)
